A KEGG organism pathway
Organism: Sporosarcina trichiuri (Prokaryotes > Bacteria > Bacilli > Sporosarcina)
Projected from a reference pathway through KEGG orthologs, so not all of it need apply to this organism.
Only part of this genome's gene assignments is listed here.

[Reaction sequence 1 (genes listed for only part of it)]
Step 1: Pantothenate => D-4'-Phosphopantothenate. Reaction R03018.
Step 2: D-4'-Phosphopantothenate => (R)-4'-Phosphopantothenoyl-L-cysteine. CTP + D-4'-Phosphopantothenate + L-Cysteine <=> CMP + Diphosphate + (R)-4'-Phosphopantothenoyl-L-cysteine (R04231, EC 6.3.2.5). Catalysed by phosphopantothenoylcysteine decarboxylase / phosphopantothenate---cysteine ligase: coaBC (QWT68_07325).
Step 3: (R)-4'-Phosphopantothenoyl-L-cysteine => Pantetheine 4'-phosphate. (R)-4'-Phosphopantothenoyl-L-cysteine <=> Pantetheine 4'-phosphate + CO2 (R03269, EC 4.1.1.36). Catalysed by phosphopantothenoylcysteine decarboxylase / phosphopantothenate---cysteine ligase: coaBC.
Step 4: Pantetheine 4'-phosphate => Dephospho-CoA. ATP + Pantetheine 4'-phosphate <=> Diphosphate + Dephospho-CoA (R03035, EC 2.7.7.3). Catalysed by pantetheine-phosphate adenylyltransferase: coaD (QWT68_07570).
Step 5: Dephospho-CoA => CoA. ATP + Dephospho-CoA <=> ADP + CoA (R00130, EC 2.7.1.24). Catalysed by dephospho-CoA kinase: coaE (QWT68_03125).

[Reaction sequence 2 (genes listed for only part of it)]
Step 1: L-Valine <=> 3-Methyl-2-oxobutanoic acid. Reaction R01214.
Step 2: 3-Methyl-2-oxobutanoic acid => 2-Dehydropantoate. 5,10-Methylenetetrahydrofolate + 3-Methyl-2-oxobutanoic acid + H2O <=> Tetrahydrofolate + 2-Dehydropantoate (R01226, EC 2.1.2.11). Catalysed by 3-methyl-2-oxobutanoate hydroxymethyltransferase: panB (QWT68_06210).
Step 3: 2-Dehydropantoate => (R)-Pantoate. Reaction R02472.
Step 4: New starting compound: L-Aspartate => beta-Alanine. L-Aspartate <=> beta-Alanine + CO2 (R00489, EC 4.1.1.11). Catalysed by aspartate 1-decarboxylase: panD (QWT68_06200).
Step 5: (R)-Pantoate + beta-Alanine => Pantothenate. ATP + (R)-Pantoate + beta-Alanine <=> AMP + Diphosphate + Pantothenate (R02473, EC 6.3.2.1). Catalysed by pantoate--beta-alanine ligase: panC (QWT68_06205).

[Reaction sequence 3 (genes listed for only part of it)]
Step 1: IMP => N6-(1,2-Dicarboxyethyl)-AMP. Reaction R01135.
Step 2: N6-(1,2-Dicarboxyethyl)-AMP => AMP. N6-(1,2-Dicarboxyethyl)-AMP <=> Fumarate + AMP (R01083, EC 4.3.2.2). Catalysed by adenylosuccinate lyase: purB (QWT68_15355).
Step 3: AMP => ADP. Reaction R00127 or R00333.
Step 4: ADP => ATP. ATP + NDP <=> ADP + Nucleoside triphosphate (R00331, EC 2.7.4.6). Catalysed by nucleoside-diphosphate kinase: ndk (QWT68_06320).

[Reaction sequence 4 (genes listed for only part of it)]
Step 1: Octanoyl-[acp] => [Glycine cleavage system H]-N6-octanoyl-L-lysine. Octanoyl-[acp] + Glycine cleavage system H <=> [Glycine cleavage system H]-N6-octanoyl-L-lysine + Acyl-carrier protein (R12428, EC 2.3.1.181). Catalysed by lipoyl(octanoyl) transferase: QWT68_05555.
Step 2: [Glycine cleavage system H]-N6-octanoyl-L-lysine => Dihydrolipoylprotein. [Glycine cleavage system H]-N6-octanoyl-L-lysine + [Fe-S] cluster scaffold protein carrying a [4Fe-4S]2+ cluster + 2 S-Adenosyl-L-methionine + 2 Reduced [2Fe-2S] ferredoxin + 8 H+ <=> Dihydrolipoylprotein + [Fe-S] cluster scaffold protein + 2 Hydrogen sulfide + 4 Fe2+ + 2 L-Methionine + 2 5'-Deoxyadenosine + 2 Oxidized [2Fe-2S] ferredoxin (R12424, EC 2.8.1.8). Catalysed by lipoyl synthase: lipA (QWT68_01910).
Step 3: Dihydrolipoylprotein => Enzyme N6-(dihydrolipoyl)lysine. Reaction R12432.

[Reaction sequence 5 (genes listed for only part of it)]
Step 1: L-Glutamate => L-Glutamyl-tRNA(Glu). tRNA(Glu) + L-Glutamate + ATP <=> L-Glutamyl-tRNA(Glu) + Diphosphate + AMP (R05578, EC 6.1.1.24). Catalysed by nondiscriminating glutamyl-tRNA synthetase: gltX (QWT68_13180).
Step 2: L-Glutamyl-tRNA(Glu) => (S)-4-Amino-5-oxopentanoate. L-Glutamyl-tRNA(Glu) + NADPH + H+ <=> (S)-4-Amino-5-oxopentanoate + tRNA(Glu) + NADP+ (R04109, EC 1.2.1.70). Catalysed by glutamyl-tRNA reductase: hemA (QWT68_03990).
Step 3: (S)-4-Amino-5-oxopentanoate => 5-Aminolevulinate. Reaction R02272.
Step 4: 5-Aminolevulinate => Porphobilinogen. 2 5-Aminolevulinate <=> Porphobilinogen + 2 H2O (R00036, EC 4.2.1.24). Catalysed by porphobilinogen synthase: hemB (QWT68_04010).
Step 5: Porphobilinogen => Hydroxymethylbilane. 4 Porphobilinogen + H2O <=> Hydroxymethylbilane + 4 Ammonia (R00084, EC 2.5.1.61). Catalysed by hydroxymethylbilane synthase: hemC (QWT68_04000).
Step 6: Hydroxymethylbilane => Uroporphyrinogen III. Reaction R03165.
Step 7: Uroporphyrinogen III => Coproporphyrinogen III. Uroporphyrinogen III <=> Coproporphyrinogen III + 4 CO2 (R03197, EC 4.1.1.37). Catalysed by uroporphyrinogen decarboxylase: hemE (QWT68_08640).
Step 8: Coproporphyrinogen III => Protoporphyrinogen IX. Reaction R03220 or R06895.
Step 9: Protoporphyrinogen IX => Protoporphyrin. Protoporphyrinogen IX + 3 Oxygen <=> Protoporphyrin + 3 Hydrogen peroxide (R03222, EC 1.3.3.4). Catalysed by protoporphyrinogen/coproporphyrinogen III oxidase: hemY (QWT68_08630).
Step 10: Protoporphyrin => Heme. Protoporphyrin + Fe2+ <=> Heme + 2 H+ (R00310, EC 4.98.1.1). Catalysed by protoporphyrin/coproporphyrin ferrochelatase: hemH (QWT68_08635).

[Reaction sequence 6 (genes listed for only part of it)]
Step 1: L-Glutamyl-tRNA(Glu) => (S)-4-Amino-5-oxopentanoate. Reaction R04109 (hemA), as in step 2 of reaction sequence 5.
Step 2: (S)-4-Amino-5-oxopentanoate => 5-Aminolevulinate. Reaction R02272.
Step 3: 5-Aminolevulinate => Porphobilinogen. Reaction R00036 (hemB), as in step 4 of reaction sequence 5.
Step 4: Porphobilinogen => Hydroxymethylbilane. Reaction R00084 (hemC), as in step 5 of reaction sequence 5.
Step 5: Hydroxymethylbilane => Uroporphyrinogen III. Reaction R03165.
Step 6: Uroporphyrinogen III => Coproporphyrinogen III. Reaction R03197 (hemE), as in step 7 of reaction sequence 5.
Step 7: Coproporphyrinogen III => Coproporphyrin III. Coproporphyrinogen III + 3 Oxygen <=> Coproporphyrin III + 3 Hydrogen peroxide (R04178, EC 1.3.3.15). Catalysed by protoporphyrinogen/coproporphyrinogen III oxidase: hemY.
Step 8: Coproporphyrin III => Fe-coproporphyrin III. Fe-coproporphyrin III + 2 H+ <=> Coproporphyrin III + Fe2+ (R11329, EC 4.99.1.9). Catalysed by protoporphyrin/coproporphyrin ferrochelatase: hemH.
Step 9: Fe-coproporphyrin III => Heme. Reaction R11522.

[Reaction sequence 7 (genes listed for only part of it)]
Step 1: UMP <=> UDP. ATP + UMP <=> ADP + UDP (R00158, EC 2.7.4.22). Catalysed by uridylate kinase: pyrH (QWT68_06915).
Step 2: UDP <=> UTP. ATP + UDP <=> ADP + UTP (R00156, EC 2.7.4.6). Catalysed by nucleoside-diphosphate kinase: ndk.
Step 3: UTP => CTP. Reaction R00571 or R00573.
Step 4: CTP <=> CDP. ATP + CDP <=> ADP + CTP (R00570, EC 2.7.4.6). Catalysed by nucleoside-diphosphate kinase: ndk.

[Reaction sequence 8 (genes listed for only part of it)]
Step 1: Tetrahydrofolate => 5,10-Methylenetetrahydrofolate. 5,10-Methylenetetrahydrofolate + Glycine + H2O <=> Tetrahydrofolate + L-Serine (R00945, EC 2.1.2.1). Catalysed by glycine hydroxymethyltransferase: glyA (QWT68_10505).
Step 2: 5,10-Methylenetetrahydrofolate <=> 5,10-Methenyltetrahydrofolate. 5,10-Methylenetetrahydrofolate + NADP+ <=> 5,10-Methenyltetrahydrofolate + NADPH (R01220, EC 1.5.1.5). Catalysed by methylenetetrahydrofolate dehydrogenase (NADP+) / methenyltetrahydrofolate cyclohydrolase: folD (QWT68_05475).
Step 3: 5,10-Methenyltetrahydrofolate <=> 10-Formyltetrahydrofolate. 5,10-Methenyltetrahydrofolate + H2O <=> 10-Formyltetrahydrofolate + H+ (R01655, EC 3.5.4.9). Catalysed by methylenetetrahydrofolate dehydrogenase (NADP+) / methenyltetrahydrofolate cyclohydrolase: folD.
Step 4: 10-Formyltetrahydrofolate => Tetrahydrofolate. Reaction R00943.

[Further reactions]
  Isochorismate => 2-Succinyl-5-enolpyruvyl-6-hydroxy-3-cyclohexene-1-carboxylate. Isochorismate + 2-Oxoglutarate <=> 2-Succinyl-5-enolpyruvyl-6-hydroxy-3-cyclohexene-1-carboxylate + CO2 (R08165, EC 2.2.1.9). Catalysed by 2-succinyl-5-enolpyruvyl-6-hydroxy-3-cyclohexene-1-carboxylate synthase: menD (QWT68_02220).
  2-Succinyl-5-enolpyruvyl-6-hydroxy-3-cyclohexene-1-carboxylate => (1R,6R)-6-Hydroxy-2-succinylcyclohexa-2,4-diene-1-carboxylate. 2-Succinyl-5-enolpyruvyl-6-hydroxy-3-cyclohexene-1-carboxylate <=> (1R,6R)-6-Hydroxy-2-succinylcyclohexa-2,4-diene-1-carboxylate + Pyruvate (R08166, EC 4.2.99.20). Catalysed by 2-succinyl-6-hydroxy-2,4-cyclohexadiene-1-carboxylate synthase: menH (QWT68_02225).
  (1R,6R)-6-Hydroxy-2-succinylcyclohexa-2,4-diene-1-carboxylate => 2-Succinylbenzoate. 2-Succinylbenzoate + H2O <=> (1R,6R)-6-Hydroxy-2-succinylcyclohexa-2,4-diene-1-carboxylate (R04031, EC 4.2.1.113). Catalysed by o-succinylbenzoate synthase: menC (QWT68_06600).
  2-Succinylbenzoyl-CoA => 1,4-Dihydroxy-2-naphthoyl-CoA. 2-Succinylbenzoyl-CoA <=> 1,4-Dihydroxy-2-naphthoyl-CoA + H2O (R07263, EC 4.1.3.36). Catalysed by naphthoate synthase: menB (QWT68_02230).
  Malonyl-[acp] methyl ester => 3-Ketoglutaryl-[acp] methyl ester. Malonyl-[acp] methyl ester + Malonyl-[acyl-carrier protein] <=> 3-Ketoglutaryl-[acp] methyl ester + CO2 + Acyl-carrier protein (R10115, EC 2.3.1.179). Catalysed by 3-oxoacyl-[acyl-carrier-protein] synthase II: fabF (QWT68_08125).
  3-Hydroxyglutaryl-[acp] methyl ester => Enoylglutaryl-[acp] methyl ester. 3-Hydroxyglutaryl-[acp] methyl ester <=> Enoylglutaryl-[acp] methyl ester + H2O (R10117, EC 4.2.1.59). Catalysed by 3-hydroxyacyl-[acyl-carrier-protein] dehydratase: fabZ (QWT68_10395).
  Glutaryl-[acp] methyl ester => 3-Ketopimeloyl-[acp] methyl ester. Glutaryl-[acp] methyl ester + Malonyl-[acyl-carrier protein] <=> 3-Ketopimeloyl-[acp] methyl ester + CO2 + Acyl-carrier protein (R10119, EC 2.3.1.179). Catalysed by 3-oxoacyl-[acyl-carrier-protein] synthase II: fabF.
  3-Hydroxypimeloyl-[acp] methyl ester => Enoylpimeloyl-[acp] methyl ester. 3-Hydroxypimeloyl-[acp] methyl ester <=> Enoylpimeloyl-[acp] methyl ester + H2O (R10121, EC 4.2.1.59). Catalysed by 3-hydroxyacyl-[acyl-carrier-protein] dehydratase: fabZ.
  2,5-Diamino-6-(5-phospho-D-ribosylamino)pyrimidin-4(3H)-one => 5-Amino-6-(5'-phosphoribosylamino)uracil. 2,5-Diamino-6-(5-phospho-D-ribosylamino)pyrimidin-4(3H)-one + H2O <=> 5-Amino-6-(5'-phosphoribosylamino)uracil + Ammonia (R03459, EC 3.5.4.26). Catalysed by diaminohydroxyphosphoribosylaminopyrimidine deaminase / 5-amino-6-(5-phosphoribosylamino)uracil reductase: ribD (QWT68_12460).
  5-Amino-6-(5'-phosphoribosylamino)uracil => 5-Amino-6-(5'-phospho-D-ribitylamino)uracil. 5-Amino-6-(5'-phospho-D-ribitylamino)uracil + NADP+ <=> 5-Amino-6-(5'-phosphoribosylamino)uracil + NADPH + H+ (R03458, EC 1.1.1.193). Catalysed by diaminohydroxyphosphoribosylaminopyrimidine deaminase / 5-amino-6-(5-phosphoribosylamino)uracil reductase: ribD.
  5-Amino-6-(1-D-ribitylamino)uracil + L-3,4-Dihydroxybutan-2-one 4-phosphate => 6,7-Dimethyl-8-(D-ribityl)lumazine. 5-Amino-6-(1-D-ribitylamino)uracil + L-3,4-Dihydroxybutan-2-one 4-phosphate <=> 6,7-Dimethyl-8-(D-ribityl)lumazine + 2 H2O + Orthophosphate (R04457, EC 2.5.1.78). Catalysed by 6,7-dimethyl-8-ribityllumazine synthase: ribE (QWT68_12445).
  6,7-Dimethyl-8-(D-ribityl)lumazine => Riboflavin. 2 6,7-Dimethyl-8-(D-ribityl)lumazine <=> Riboflavin + 5-Amino-6-(1-D-ribitylamino)uracil (R00066, EC 2.5.1.9). Catalysed by riboflavin synthase: ribE (QWT68_12455).
  Adenylyl-[sulfur-carrier protein] => Thiocarboxy-[sulfur-carrier protein]. [Enzyme]-S-sulfanylcysteine + Adenylyl-[sulfur-carrier protein] + Reduced acceptor <=> AMP + Thiocarboxy-[sulfur-carrier protein] + [Enzyme]-cysteine + Acceptor (R07461, EC 2.8.1.4). Catalysed by tRNA uracil 4-sulfurtransferase: thiI (QWT68_02970).
  4-Amino-2-methyl-5-(phosphooxymethyl)pyrimidine => 4-Amino-5-hydroxymethyl-2-methylpyrimidine diphosphate. ATP + 4-Amino-2-methyl-5-(phosphooxymethyl)pyrimidine <=> ADP + 4-Amino-5-hydroxymethyl-2-methylpyrimidine diphosphate (R04509, EC 2.7.4.7). Catalysed by hydroxymethylpyrimidine/phosphomethylpyrimidine kinase: thiD (QWT68_13030).
  4-Amino-5-hydroxymethyl-2-methylpyrimidine diphosphate + 2-(2-Carboxy-4-methylthiazol-5-yl)ethyl phosphate => Thiamin monophosphate. 4-Amino-5-hydroxymethyl-2-methylpyrimidine diphosphate + 2-(2-Carboxy-4-methylthiazol-5-yl)ethyl phosphate <=> Thiamin monophosphate + Diphosphate + CO2 (R10712, EC 2.5.1.3). Catalysed by thiamine-phosphate pyrophosphorylase: thiE (QWT68_13025).
  Adenosyl cobyrinate a,c diamide => Adenosyl cobyrinate hexaamide. Adenosyl cobyrinate a,c diamide + 4 L-Glutamine + 4 ATP + 4 H2O <=> Adenosyl cobyrinate hexaamide + 4 L-Glutamate + 4 Orthophosphate + 4 ADP (R05225, EC 6.3.5.10). Catalysed by adenosylcobyric acid synthase: QWT68_10680.
  Adenosyl cobyrinate hexaamide => Adenosyl cobinamide. ATP + Adenosyl cobyrinate hexaamide + (R)-1-Aminopropan-2-ol <=> ADP + Orthophosphate + Adenosyl cobinamide (R07302, EC 6.3.1.10). Catalysed by adenosylcobinamide-phosphate synthase: cbiB (QWT68_10690).
  Adenosyl cobyrinate hexaamide => Adenosyl cobinamide phosphate. Adenosyl cobyrinate hexaamide + D-1-Aminopropan-2-ol O-phosphate + ATP <=> Adenosyl cobinamide phosphate + ADP + Orthophosphate (R06529, EC 6.3.1.10). Catalysed by adenosylcobinamide-phosphate synthase: cbiB.
  Adenosine-GDP-cobinamide + alpha-Ribazole => Cobamide coenzyme. Cobamide coenzyme + GMP <=> Adenosine-GDP-cobinamide + alpha-Ribazole (R05223, EC 2.7.8.26). Catalysed by adenosylcobinamide-GDP ribazoletransferase: cobS (QWT68_10675).
  L-Tryptophan => L-Formylkynurenine. L-Tryptophan + Oxygen <=> L-Formylkynurenine (R00678, EC 1.13.11.11). Catalysed by tryptophan 2,3-dioxygenase: kynA (QWT68_12000).
  L-Formylkynurenine => L-Kynurenine. L-Formylkynurenine + H2O <=> Formate + L-Kynurenine (R01959, EC 3.5.1.9). Catalysed by arylformamidase: kynB (QWT68_11990).
  3-Hydroxy-L-kynurenine => 3-Hydroxyanthranilate. 3-Hydroxy-L-kynurenine + H2O <=> 3-Hydroxyanthranilate + L-Alanine (R02668, EC 3.7.1.3). Catalysed by kynureninase: kynU (QWT68_12005).
  Deamino-NAD+ => NAD+. ATP + Deamino-NAD+ + Ammonia <=> AMP + Diphosphate + NAD+ (R00189, EC 6.3.1.5). Catalysed by NAD+ synthase: nadE (QWT68_15300).
  7,8-Dihydroneopterin => 6-(Hydroxymethyl)-7,8-dihydropterin. 7,8-Dihydroneopterin <=> Glycolaldehyde + 6-(Hydroxymethyl)-7,8-dihydropterin (R03504, EC 4.1.2.25). Catalysed by 7,8-dihydroneopterin aldolase/epimerase/oxygenase: folB (QWT68_11665).
  6-(Hydroxymethyl)-7,8-dihydropterin => Dihydropteroate. 6-(Hydroxymethyl)-7,8-dihydropterin + 4-Aminobenzoate <=> Dihydropteroate + H2O (R03066, EC 2.5.1.15). Catalysed by dihydropteroate synthase: folP (QWT68_11670).
  6-Hydroxymethyl-7,8-dihydropterin diphosphate => Dihydropteroate. 6-Hydroxymethyl-7,8-dihydropterin diphosphate + 4-Aminobenzoate <=> Diphosphate + Dihydropteroate (R03067, EC 2.5.1.15). Catalysed by dihydropteroate synthase: folP.
  D-Glucose 1-phosphate => UDP-glucose. UTP + D-Glucose 1-phosphate <=> Diphosphate + UDP-glucose (R00289, EC 2.7.7.9). Catalysed by UTP--glucose-1-phosphate uridylyltransferase: galU (QWT68_08935).
  N-Carbamoyl-L-aspartate => (S)-Dihydroorotate. (S)-Dihydroorotate + H2O <=> N-Carbamoyl-L-aspartate (R01993, EC 3.5.2.3). Catalysed by dihydroorotase: QWT68_07365.
  Orotate + 5-Phospho-alpha-D-ribose 1-diphosphate => Orotidine 5'-phosphate. Orotidine 5'-phosphate + Diphosphate <=> Orotate + 5-Phospho-alpha-D-ribose 1-diphosphate (R01870, EC 2.4.2.10). Catalysed by orotate phosphoribosyltransferase: pyrE (QWT68_07345).
  Orotidine 5'-phosphate => UMP. Orotidine 5'-phosphate <=> UMP + CO2 (R00965, EC 4.1.1.23). Catalysed by orotidine-5'-phosphate decarboxylase: pyrF (QWT68_07350).
  GTP => (8S)-3',8-Cyclo-7,8-dihydroguanosine 5'-triphosphate. GTP + S-Adenosyl-L-methionine + Reduced acceptor <=> (8S)-3',8-Cyclo-7,8-dihydroguanosine 5'-triphosphate + 5'-Deoxyadenosine + L-Methionine + Acceptor (R09394, EC 4.1.99.22). Catalysed by GTP 3',8-cyclase: moaA (QWT68_11085).
  (8S)-3',8-Cyclo-7,8-dihydroguanosine 5'-triphosphate => Precursor Z. (8S)-3',8-Cyclo-7,8-dihydroguanosine 5'-triphosphate + H2O <=> Precursor Z + Diphosphate (R11372, EC 4.6.1.17). Catalysed by cyclic pyranopterin monophosphate synthase: moaC (QWT68_11115).
  [Lipoyl-carrier protein E2]-N6-octanoyl-L-lysine => Enzyme N6-(dihydrolipoyl)lysine. [Lipoyl-carrier protein E2]-N6-octanoyl-L-lysine + [Fe-S] cluster scaffold protein carrying a [4Fe-4S]2+ cluster + 2 S-Adenosyl-L-methionine + 2 Reduced [2Fe-2S] ferredoxin + 8 H+ <=> Enzyme N6-(dihydrolipoyl)lysine + [Fe-S] cluster scaffold protein + 2 Hydrogen sulfide + 4 Fe2+ + 2 L-Methionine + 2 5'-Deoxyadenosine + 2 Oxidized [2Fe-2S] ferredoxin (R12423, EC 2.8.1.8). Catalysed by lipoyl synthase: lipA.
  D-Ribose 5-phosphate + D-Glyceraldehyde 3-phosphate + L-Glutamine => Pyridoxal phosphate. D-Ribose 5-phosphate + D-Glyceraldehyde 3-phosphate + L-Glutamine <=> Pyridoxal phosphate + L-Glutamate + 3 H2O + Orthophosphate (R10089, EC 4.3.3.6). Catalysed by pyridoxal 5'-phosphate synthase pdxS subunit: pdxS (QWT68_14390).
  Phylloquinone => Phylloquinol. Phylloquinone + NADH + H+ <=> Phylloquinol + NAD+ (R03816, EC 1.6.5.2). Catalysed by NAD(P)H dehydrogenase (quinone): wrbA (QWT68_13050).
  Heme => Heme O. Heme + H2O + trans,trans-Farnesyl diphosphate <=> Heme O + Diphosphate (R07411, EC 2.5.1.141). Catalysed by heme o synthase: cyoE (QWT68_02465), cyoE (QWT68_07655).
  GTP => 7,8-Dihydroneopterin 3'-triphosphate. GTP + H2O <=> 7,8-Dihydroneopterin 3'-triphosphate + Formate (R00424, EC 3.5.4.16). Catalysed by GTP cyclohydrolase IA: folE (QWT68_06345).
  4-Methyl-5-(2-phosphooxyethyl)thiazole + 4-Amino-5-hydroxymethyl-2-methylpyrimidine diphosphate => Thiamin monophosphate. 4-Amino-5-hydroxymethyl-2-methylpyrimidine diphosphate + 4-Methyl-5-(2-phosphooxyethyl)thiazole <=> Diphosphate + Thiamin monophosphate (R03223, EC 2.5.1.3). Catalysed by thiamine-phosphate pyrophosphorylase: thiE.
  Menaquinone => Menaquinol. Menaquinone + H+ + NADH <=> Menaquinol + NAD+ (R02964, EC 1.6.5.2). Catalysed by NAD(P)H dehydrogenase (quinone): wrbA.
  Thiamine => 5-(2-Hydroxyethyl)-4-methylthiazole + 4-Amino-5-hydroxymethyl-2-methylpyrimidine. Thiamine + H2O <=> 4-Amino-5-hydroxymethyl-2-methylpyrimidine + 5-(2-Hydroxyethyl)-4-methylthiazole + H+ (R02133, EC 3.5.99.2). Catalysed by thiaminase (transcriptional activator TenA): tenA (QWT68_13040).
  4-Amino-5-hydroxymethyl-2-methylpyrimidine => 4-Amino-2-methyl-5-(phosphooxymethyl)pyrimidine. ATP + 4-Amino-5-hydroxymethyl-2-methylpyrimidine <=> ADP + 4-Amino-2-methyl-5-(phosphooxymethyl)pyrimidine (R03471, EC 2.7.1.49). Catalysed by hydroxymethylpyrimidine/phosphomethylpyrimidine kinase: thiD.
  5-(2-Hydroxyethyl)-4-methylthiazole => 4-Methyl-5-(2-phosphooxyethyl)thiazole. ATP + 5-(2-Hydroxyethyl)-4-methylthiazole <=> ADP + 4-Methyl-5-(2-phosphooxyethyl)thiazole (R04448, EC 2.7.1.50). Catalysed by hydroxyethylthiazole kinase: thiM (QWT68_13035).
  Enzyme N6-(dihydrolipoyl)lysine <=> Enzyme N6-(lipoyl)lysine. Enzyme N6-(dihydrolipoyl)lysine + NAD+ <=> Enzyme N6-(lipoyl)lysine + NADH + H+ (R07618, EC 1.8.1.4). Catalysed by dihydrolipoyl dehydrogenase: lpdA (QWT68_05390), lpdA (QWT68_07725).
  Pyridoxal <=> Pyridoxal phosphate. ATP + Pyridoxal <=> ADP + Pyridoxal phosphate (R00174, EC 2.7.1.35). Catalysed by pyridoxine kinase: QWT68_03545, thiD (QWT68_10830).
  L-Methionine => S-Adenosyl-L-methionine. Orthophosphate + Diphosphate + S-Adenosyl-L-methionine <=> ATP + L-Methionine + H2O (R00177, EC 2.5.1.6). Catalysed by S-adenosylmethionine synthetase: metK (QWT68_02285), metK (QWT68_15115).
  Pyridoxine <=> Pyridoxine phosphate. ATP + Pyridoxine <=> ADP + Pyridoxine phosphate (R01909, EC 2.7.1.35). Catalysed by pyridoxine kinase: QWT68_03545, thiD.

[Other genes on the map]
  folK (QWT68_11660): 2-amino-4-hydroxy-6-hydroxymethyldihydropteridine diphosphokinase [K00950; EC 2.7.6.3]

The pathway described above: Biosynthesis of cofactors - Sporosarcina trichiuri
KEGG pathway strb01240
Class: Pathway map

[Modules complete in this genome]
  Riboflavin biosynthesis, plants and bacteria, GTP => riboflavin/FMN/FAD (M00125)
  Adenine ribonucleotide biosynthesis, IMP => ADP,ATP (M00049)
  Pantothenate biosynthesis, valine/L-aspartate => pantothenate (M00119)
  Coenzyme A biosynthesis, pantothenate => CoA (M00120)
  Lipoic acid biosynthesis, animals and bacteria, octanoyl-ACP => dihydrolipoyl-H => dihydrolipoyl-E2 (M00883)
